One subsystem of 1120943.3 (emmamglass/ProbioticsAndWomensHealth), a genome-scale metabolic model of Actinomyces gerencseriae DSM 6844: 6 reactions and 17 genes.
The model file names no subsystems; reactions are grouped by the subsystem or pathway that their identifiers have in BiGG, VMH, KEGG or MetaCyc, so a group may be only a fragment of its pathway.
Identifiers like mgi:Mflv_0987 are KEGG genes, often of other species, which seem to stand in for this genome's matching genes.

- Selenite + 3 NADPH + 4 H+ <-> Selenide + 3 H2O + 3 NADP in the cytosol. Hydrogen selenide:NADP+ oxidoreductase (EC 1.8.1.-, 1.8.1.9), encoded by mgi:Mflv_0987 or actc:CHIBA101_2410 or rha:RHA1_ro08878.
- Methylselenic acid + 2 NADPH + 3 H+ <-> Methaneselenol + 2 H2O + 2 NADP in the cytosol. methaneselenol:NADP+ oxidoreductase (EC 1.8.1.9), encoded by mgi:Mflv_0987 or actc:CHIBA101_2410 or rha:RHA1_ro08878.
- Selenate + ATP <-> PPi + Adenylylselenate in the cytosol. ATP:selenate adenylyltransferase (EC 2.7.7.4), encoded by cdq:BOQ54_18705 or kfl:Kfla_2740 or rpa:RPA0753 or gur:Gura_3828 or dvn:HQ394_03370 or ard:AXF14_08525 or nwi:Nwi_2764.
- O-Phosphorylhomoserine + Selenocysteine <-> Phosphate + Selenocystathionine in the cytosol. O-phosphorylhomoserine phosphate-lyase (adding selenocysteine) (EC 2.5.1.48), encoded by ahw:NCTC11636_01552.
- Selenocystathionine + H2O <-> NH3 + Pyruvate + Selenohomocysteine in the cytosol. Selenocystathionine L-homocysteine-lyase (deaminating) (EC 4.4.1.8), encoded by tez:BKM78_06195 or ahw:NCTC11636_00039 or acq:AM609_15045 or amy:ADJ76_07930.
- Selenohomocysteine + 5-Methyltetrahydropteroyltri-L-glutamate <-> Selenomethionine + Tetrahydropteroyltri-L-glutamate in the cytosol. 5-methyltetrahydropteroyltri-L-glutamate:L-selenohomocysteine Se-methyltransferase (EC 2.1.1.13, 2.1.1.14), encoded by acq:AM609_00255 or gry:D7I44_01340.

Subsystem: Selenocompound metabolism